A KEGG organism pathway
Organism: Nodularia sphaerocarpa (Prokaryotes > Bacteria > Cyanobacteriota > Nodularia)
The steps and any description are KEGG's general ones. This genome's genes are matched to them by orthology.

Reaction sequence 1:
Step 1: IMP => Xanthosine 5'-phosphate. IMP + NAD+ + H2O <=> Xanthosine 5'-phosphate + NADH + H+ (R01130, EC 1.1.1.205). Catalysed by IMP dehydrogenase: BDGGKGIB_01907.
Step 2: Xanthosine 5'-phosphate => GMP. ATP + Xanthosine 5'-phosphate + Ammonia <=> AMP + Diphosphate + GMP (R01230, EC 6.3.5.2). Catalysed by GMP synthase (glutamine-hydrolysing): guaA (BDGGKGIB_03095). Alternatively: ATP + Xanthosine 5'-phosphate + L-Glutamine + H2O <=> AMP + Diphosphate + GMP + L-Glutamate (R01231, EC 6.3.5.2). Catalysed by GMP synthase (glutamine-hydrolysing): guaA.
Step 3: GMP <=> GDP. ATP + GMP <=> ADP + GDP (R00332, EC 2.7.4.8). Catalysed by guanylate kinase: gmk (BDGGKGIB_00356).
Step 4: GDP <=> GTP. ATP + GDP <=> ADP + GTP (R00330, EC 2.7.4.6). Catalysed by nucleoside-diphosphate kinase: ndk (BDGGKGIB_00731).

Reaction sequence 2:
Step 1: UMP <=> UDP. ATP + UMP <=> ADP + UDP (R00158, EC 2.7.4.22). Catalysed by uridylate kinase: pyrH (BDGGKGIB_02892).
Step 2: UDP <=> UTP. ATP + UDP <=> ADP + UTP (R00156, EC 2.7.4.6). Catalysed by nucleoside-diphosphate kinase: ndk.
Step 3: UTP => CTP. ATP + UTP + Ammonia <=> ADP + Orthophosphate + CTP (R00571, EC 6.3.4.2). Catalysed by CTP synthase: pyrG (BDGGKGIB_02240). Alternatively: ATP + UTP + L-Glutamine + H2O <=> ADP + Orthophosphate + CTP + L-Glutamate (R00573, EC 6.3.4.2). Catalysed by CTP synthase: pyrG.
Step 4: CTP <=> CDP. ATP + CDP <=> ADP + CTP (R00570, EC 2.7.4.6). Catalysed by nucleoside-diphosphate kinase: ndk.

Reaction sequence 3:
Step 1: IMP => N6-(1,2-Dicarboxyethyl)-AMP. GTP + IMP + L-Aspartate <=> GDP + Orthophosphate + N6-(1,2-Dicarboxyethyl)-AMP (R01135, EC 6.3.4.4). Catalysed by adenylosuccinate synthase: purA (BDGGKGIB_02566).
Step 2: N6-(1,2-Dicarboxyethyl)-AMP => AMP. N6-(1,2-Dicarboxyethyl)-AMP <=> Fumarate + AMP (R01083, EC 4.3.2.2). Catalysed by adenylosuccinate lyase: purB (BDGGKGIB_04075).
Step 3: AMP <=> ADP. ATP + AMP <=> 2 ADP (R00127, EC 2.7.4.3). Catalysed by adenylate kinase: adk_1 (BDGGKGIB_00214), adk_2 (BDGGKGIB_02642).
Step 4: ADP <=> ATP. ATP + NDP <=> ADP + Nucleoside triphosphate (R00331, EC 2.7.4.6). Catalysed by nucleoside-diphosphate kinase: ndk.

Reaction sequence 4 (genes listed for only part of it):
Step 1: ADP => dADP. Reaction R02017. No gene is listed for this step.
Step 2: dADP <=> dATP. ATP + dADP <=> ADP + dATP (R01137, EC 2.7.4.6). Catalysed by nucleoside-diphosphate kinase: ndk.
Step 3: New starting compound: GDP => dGDP. Reaction R02019. No gene is listed for this step.
Step 4: dGDP <=> dGTP. ATP + dGDP <=> ADP + dGTP (R01857, EC 2.7.4.6). Catalysed by nucleoside-diphosphate kinase: ndk.
Step 5: New starting compound: CDP => dCDP. Reaction R02024. No gene is listed for this step.
Step 6: dCDP <=> dCTP. ATP + dCDP <=> ADP + dCTP (R02326, EC 2.7.4.6). Catalysed by nucleoside-diphosphate kinase: ndk.
Step 7: New starting compound: UDP <=> dUDP. Reaction R02018. No gene is listed for this step.
Step 8: dUDP <=> dUTP. ATP + dUDP <=> ADP + dUTP (R02331, EC 2.7.4.6). Catalysed by nucleoside-diphosphate kinase: ndk.

Reaction sequence 5 (genes listed for only part of it):
Step 1: AMP => IMP. Reaction R00181. No gene is listed for this step.
Step 2: IMP => Inosine. IMP + H2O <=> Inosine + Orthophosphate (R01126, EC 3.1.3.5). Catalysed by 5'/3'-nucleotidase: surE_1 (BDGGKGIB_03978), surE_2 (BDGGKGIB_04124).
Step 3: From the substrate of step 1: AMP => Adenosine. AMP + H2O <=> Adenosine + Orthophosphate (R00183, EC 3.1.3.5). Catalysed by 5'/3'-nucleotidase: surE_1, surE_2.
Step 4: Adenosine => Inosine. Adenosine + H2O <=> Inosine + Ammonia (R01560, EC 3.5.4.4). Catalysed by adenosine deaminase: BDGGKGIB_02559; purine-nucleoside/S-methyl-5'-thioadenosine phosphorylase / adenosine deaminase: BDGGKGIB_01883.
Step 5: Inosine <=> Hypoxanthine. Inosine + Orthophosphate <=> Hypoxanthine + alpha-D-Ribose 1-phosphate (R01863, EC 2.4.2.1). Catalysed by purine-nucleoside/S-methyl-5'-thioadenosine phosphorylase / adenosine deaminase: BDGGKGIB_01883.
Step 6: Hypoxanthine => Xanthine. Reaction R01768 or R01769. No gene is listed for this step.
Step 7: Xanthine => Urate. Reaction R02103 or R02107. No gene is listed for this step.

Reaction sequence 6 (genes listed for only part of it):
Step 1: GMP => Guanosine. GMP + H2O <=> Guanosine + Orthophosphate (R01227, EC 3.1.3.5). Catalysed by 5'/3'-nucleotidase: surE_1, surE_2.
Step 2: Guanosine <=> Guanine. Guanosine + Orthophosphate <=> Guanine + alpha-D-Ribose 1-phosphate (R02147, EC 2.4.2.1). Catalysed by purine-nucleoside/S-methyl-5'-thioadenosine phosphorylase / adenosine deaminase: BDGGKGIB_01883.
Step 3: Guanine => Xanthine. Reaction R01676. No gene is listed for this step.
Step 4: Xanthine => Urate. Reaction R02103 or R02107. No gene is listed for this step.

Further reactions:
dTMP => dTDP. ATP + dTMP <=> ADP + dTDP (R02094, EC 2.7.4.9). Catalysed by dTMP kinase: tmk (BDGGKGIB_04328).
dTDP <=> dTTP. ATP + dTDP <=> ADP + dTTP (R02093, EC 2.7.4.6). Catalysed by nucleoside-diphosphate kinase: ndk.
Adenine <=> AMP. AMP + Diphosphate <=> Adenine + 5-Phospho-alpha-D-ribose 1-diphosphate (R00190, EC 2.4.2.7). Catalysed by adenine phosphoribosyltransferase: apt (BDGGKGIB_00508).
dGMP => Deoxyguanosine. dGMP + H2O <=> Deoxyguanosine + Orthophosphate (R01968, EC 3.1.3.5). Catalysed by 5'/3'-nucleotidase: surE_1, surE_2.
dGMP <=> dGDP. ATP + dGMP <=> ADP + dGDP (R02090, EC 2.7.4.8). Catalysed by guanylate kinase: gmk.
Cytosine => Uracil. Cytosine + H2O <=> Uracil + Ammonia (R00974, EC 3.5.4.1). Catalysed by cytosine/creatinine deaminase: tadA_1 (BDGGKGIB_00604).
Uracil => UMP. UMP + Diphosphate <=> Uracil + 5-Phospho-alpha-D-ribose 1-diphosphate (R00966, EC 2.4.2.9). Catalysed by uracil phosphoribosyltransferase: upp (BDGGKGIB_01215); pyrimidine operon attenuation protein / uracil phosphoribosyltransferase: pyrR (BDGGKGIB_00970).
UMP => Uridine. UMP + H2O <=> Uridine + Orthophosphate (R00963, EC 3.1.3.5). Catalysed by 5'/3'-nucleotidase: surE_1, surE_2.
CMP => Cytidine. CMP + H2O <=> Cytidine + Orthophosphate (R00511, EC 3.1.3.5). Catalysed by 5'/3'-nucleotidase: surE_1, surE_2.
CMP <=> CDP. ATP + CMP <=> ADP + CDP (R00512, EC 2.7.4.25). Catalysed by pantoate ligase / CMP/dCMP kinase: panC (BDGGKGIB_02738).
dUMP => dUDP. ATP + dUMP <=> ADP + dUDP (R02098, EC 2.7.4.9). Catalysed by dTMP kinase: tmk.
dUMP => Deoxyuridine. dUMP + H2O <=> Deoxyuridine + Orthophosphate (R02102, EC 3.1.3.5). Catalysed by 5'/3'-nucleotidase: surE_1, surE_2.
dCMP => Deoxycytidine. dCMP + H2O <=> Deoxycytidine + Orthophosphate (R01664, EC 3.1.3.5). Catalysed by 5'/3'-nucleotidase: surE_1, surE_2.
dCMP <=> dCDP. ATP + dCMP <=> ADP + dCDP (R01665, EC 2.7.4.25). Catalysed by pantoate ligase / CMP/dCMP kinase: panC.
dCTP => dUTP. dCTP + H2O <=> dUTP + Ammonia (R02325, EC 3.5.4.13). Catalysed by dCTP deaminase: dcd (BDGGKGIB_00211).
dTMP => Thymidine. dTMP + H2O <=> Thymidine + Orthophosphate (R01569, EC 3.1.3.5). Catalysed by 5'/3'-nucleotidase: surE_1, surE_2.
dTTP => dTMP. dTTP + H2O <=> dTMP + Diphosphate (R11323, EC 3.6.1.-). Catalysed by nucleoside triphosphate pyrophosphatase: BDGGKGIB_03698.
Adenosine <=> Adenine. Adenosine + Orthophosphate <=> Adenine + alpha-D-Ribose 1-phosphate (R01561, EC 2.4.2.1). Catalysed by purine-nucleoside/S-methyl-5'-thioadenosine phosphorylase / adenosine deaminase: BDGGKGIB_01883.
Xanthosine 5'-phosphate => Xanthosine. Xanthosine 5'-phosphate + H2O <=> Xanthosine + Orthophosphate (R02719, EC 3.1.3.5). Catalysed by 5'/3'-nucleotidase: surE_1, surE_2.
ATP => dATP. dATP + Thioredoxin disulfide + H2O <=> ATP + Thioredoxin (R02014, EC 1.17.4.2). Catalysed by ribonucleotide reductase, class II: rtpR (BDGGKGIB_00893).
GTP => dGTP. dGTP + Thioredoxin disulfide + H2O <=> GTP + Thioredoxin (R02020, EC 1.17.4.2). Catalysed by ribonucleotide reductase, class II: rtpR.
UTP => UMP. UTP + H2O <=> UMP + Diphosphate (R00662, EC 3.6.1.-). Catalysed by nucleoside triphosphate pyrophosphatase: BDGGKGIB_03698.
UTP => dUTP. dUTP + Thioredoxin disulfide + H2O <=> UTP + Thioredoxin (R02023, EC 1.17.4.2). Catalysed by ribonucleotide reductase, class II: rtpR.
CTP => CMP. CTP + H2O <=> CMP + Diphosphate (R00515, EC 3.6.1.-). Catalysed by nucleoside triphosphate pyrophosphatase: BDGGKGIB_03698.
CTP => dCTP. dCTP + Thioredoxin disulfide + H2O <=> CTP + Thioredoxin (R02022, EC 1.17.4.2). Catalysed by ribonucleotide reductase, class II: rtpR.
XTP => Xanthosine 5'-phosphate. XTP + H2O <=> Xanthosine 5'-phosphate + Diphosphate (R02720, EC 3.6.1.66). Catalysed by XTP/dITP diphosphohydrolase: BDGGKGIB_01626.
dIDP <=> dITP. ATP + dIDP <=> ADP + dITP (R03530, EC 2.7.4.6). Catalysed by nucleoside-diphosphate kinase: ndk.
dITP => 2'-Deoxyinosine 5'-phosphate. dITP + H2O <=> 2'-Deoxyinosine 5'-phosphate + Diphosphate (R03531, EC 3.6.1.66). Catalysed by XTP/dITP diphosphohydrolase: BDGGKGIB_01626.
2'-Deoxyinosine 5'-phosphate => Deoxyinosine. 2'-Deoxyinosine 5'-phosphate + H2O <=> Deoxyinosine + Orthophosphate (R12958, EC 3.1.3.5). Catalysed by 5'/3'-nucleotidase: surE_1, surE_2.
IDP <=> ITP. ATP + IDP <=> ADP + ITP (R00722, EC 2.7.4.6). Catalysed by nucleoside-diphosphate kinase: ndk.
dAMP <=> dADP. ATP + dAMP <=> ADP + dADP (R01547, EC 2.7.4.3). Catalysed by adenylate kinase: adk_1, adk_2.
dAMP => Deoxyadenosine. dAMP + H2O <=> Deoxyadenosine + Orthophosphate (R02088, EC 3.1.3.5). Catalysed by 5'/3'-nucleotidase: surE_1, surE_2.
Deoxyadenosine => Deoxyinosine. Deoxyadenosine + H2O <=> Deoxyinosine + Ammonia (R02556, EC 3.5.4.4). Catalysed by adenosine deaminase: BDGGKGIB_02559.

Name of this pathway: Nucleotide metabolism - Nodularia sphaerocarpa
KEGG pathway nsph01232
Class: Pathway map

Modules complete in this genome:
Adenine ribonucleotide biosynthesis, IMP => ADP,ATP (M00049)
Guanine ribonucleotide biosynthesis, IMP => GDP,GTP (M00050)
Pyrimidine ribonucleotide biosynthesis, UMP => UDP/UTP,CDP/CTP (M00052)
